Transport, Outer Membrane Porin in an organism or community that the file does not name (part 1 of 2)
Subsystem of iECABU_c1320 (pascalaldo/bigg_models_data), a genome-scale metabolic model of an organism or community that the file does not name. It holds 271 reactions and 6 genes.

1. (R)-Propane-1,2-diol transport via diffusion (extracellular to periplasm)
   (R)-Propane-1,2-diol [extracellular space] <=> (R)-Propane-1,2-diol [periplasm]
   Genes: ECABU_c03420 or ECABU_c09680 or ECABU_c16320 or ECABU_c25510

2. (S)-Propane-1,2-diol transport via diffusion (extracellular to periplasm)
   (S)-Propane-1,2-diol [extracellular space] <=> (S)-Propane-1,2-diol [periplasm]
   Genes: ECABU_c03420 or ECABU_c09680 or ECABU_c16320 or ECABU_c25510

3. 23cAMP transport via diffusion (extracellular to periplasm)
   2',3'-Cyclic AMP [extracellular space] <=> 2',3'-Cyclic AMP [periplasm]
   Genes: ECABU_c03420 or ECABU_c09680 or ECABU_c16320 or ECABU_c25510

4. 23cCMP transport via diffusion (extracellular to periplasm)
   2',3'-Cyclic CMP [extracellular space] <=> 2',3'-Cyclic CMP [periplasm]
   Genes: ECABU_c03420 or ECABU_c09680 or ECABU_c16320 or ECABU_c25510

5. 23cGMP transport via diffusion (extracellular to periplasm)
   2',3'-Cyclic GMP [extracellular space] <=> 2',3'-Cyclic GMP [periplasm]
   Genes: ECABU_c03420 or ECABU_c09680 or ECABU_c16320 or ECABU_c25510

6. 23cUMP transport via diffusion (extracellular to periplasm)
   2',3'-Cyclic UMP [extracellular space] <=> 2',3'-Cyclic UMP [periplasm]
   Genes: ECABU_c03420 or ECABU_c09680 or ECABU_c16320 or ECABU_c25510

7. 2,3-diaminopropionate transport via diffusion
   2,3-diaminopropionate [extracellular space] <=> 2,3-diaminopropionate [periplasm]
   Genes: ECABU_c03420 or ECABU_c09680 or ECABU_c16320 or ECABU_c25510

8. meso-2,6-Diaminoheptanedioate transport via diffusion (extracellular to periplasm)
   meso-2,6-Diaminoheptanedioate [extracellular space] <=> meso-2,6-Diaminoheptanedioate [periplasm]
   Genes: ECABU_c03420 or ECABU_c09680 or ECABU_c16320 or ECABU_c25510

9. dihydroxyphenylacetaldehyde transport via diffusion (extracellular to periplasm)
   3,4-Dihydroxyphenylacetaldehyde [extracellular space] <=> 3,4-Dihydroxyphenylacetaldehyde [periplasm]
   Genes: ECABU_c03420 or ECABU_c09680 or ECABU_c16320 or ECABU_c25510

10. 3AMP transport via diffusion (extracellular to periplasm)
   3'-AMP [extracellular space] <=> 3'-AMP [periplasm]
   Genes: ECABU_c03420 or ECABU_c09680 or ECABU_c16320 or ECABU_c25510

11. 3CMP transport via diffusion (extracellular to periplasm)
   3'-cmp [extracellular space] <=> 3'-cmp [periplasm]
   Genes: ECABU_c03420 or ECABU_c09680 or ECABU_c16320 or ECABU_c25510

12. 3GMP transport via diffusion (extracellular to periplasm)
   3'-GMP [extracellular space] <=> 3'-GMP [periplasm]
   Genes: ECABU_c09680 or ECABU_c16320 or ECABU_c25510 or ECABU_c03420

13. 3-hydroxypropionate transport via diffusion (extracellular to periplasm)
   3-Hydroxypropanoate [extracellular space] <=> 3-Hydroxypropanoate [periplasm]
   Genes: ECABU_c16320 or ECABU_c09680 or ECABU_c25510 or ECABU_c03420

14. LalaDgluMdap (tripeptide) transport via diffusion (extracellular to periplasm)
   L-alanine-D-glutamate-meso-2,6-diaminoheptanedioate [extracellular space] <=> L-alanine-D-glutamate-meso-2,6-diaminoheptanedioate [periplasm]
   Genes: ECABU_c03420 or ECABU_c09680 or ECABU_c16320 or ECABU_c25510

15. 3UMP transport via diffusion (extracellular to periplasm)
   3'-UMP [extracellular space] <=> 3'-UMP [periplasm]
   Genes: ECABU_c03420 or ECABU_c09680 or ECABU_c16320 or ECABU_c25510

16. 4-hydroxyphenylacetaldehyde transport via diffusion (extracellular to periplasm)
   4-Hydroxyphenylacetaldehyde [extracellular space] <=> 4-Hydroxyphenylacetaldehyde [periplasm]
   Genes: ECABU_c03420 or ECABU_c09680 or ECABU_c16320 or ECABU_c25510

17. LalaDgluMdapDala (pentapeptide) transport via diffusion (extracellular to periplasm)
   L-alanine-D-glutamate-meso-2,6-diaminoheptanedioate-D-alanine [extracellular space] <=> L-alanine-D-glutamate-meso-2,6-diaminoheptanedioate-D-alanine [periplasm]
   Genes: ECABU_c03420 or ECABU_c09680 or ECABU_c16320 or ECABU_c25510

18. 5-Dehydro-D-gluconate transport via diffusion (extracellular to periplasm)
   5-Dehydro-D-gluconate [extracellular space] <=> 5-Dehydro-D-gluconate [periplasm]
   Genes: ECABU_c03420 or ECABU_c09680 or ECABU_c25510 or ECABU_c16320

19. 5-Methylthio-D-ribose transport via proton diffusion (extracellular to periplasm)
   5-Methylthio-D-ribose [extracellular space] <=> 5-Methylthio-D-ribose [periplasm]
   Genes: ECABU_c16320 or ECABU_c09680 or ECABU_c25510 or ECABU_c03420

20. 4-aminobutyrate transport via diffusion (extracellular to periplasm)
   4-Aminobutanoate [extracellular space] <=> 4-Aminobutanoate [periplasm]
   Genes: ECABU_c03420 or ECABU_c09680 or ECABU_c16320 or ECABU_c25510

21. acetoacetate transport via diffusion (extracellular to periplasm)
   Acetoacetate [extracellular space] <=> Acetoacetate [periplasm]
   Genes: ECABU_c03420 or ECABU_c09680 or ECABU_c16320 or ECABU_c25510

22. acetaldehyde transport via diffusion (extracellular to periplasm)
   Acetaldehyde [extracellular space] <=> Acetaldehyde [periplasm]
   Genes: ECABU_c03420 or ECABU_c09680 or ECABU_c16320 or ECABU_c25510

23. N-acetyl-D-galactosamine 1-phosphate transport via diffusion (extracellular to periplasm)
   N-Acetyl-D-galactosamine 1-phosphate [extracellular space] <=> N-Acetyl-D-galactosamine 1-phosphate [periplasm]
   Genes: ECABU_c03420 or ECABU_c09680 or ECABU_c16320 or ECABU_c25510

24. N-acetyl-D-galactosamine transport via diffusion (extracellular to periplasm)
   N-Acetyl-D-galactosamine [extracellular space] <=> N-Acetyl-D-galactosamine [periplasm]
   Genes: ECABU_c03420 or ECABU_c09680 or ECABU_c16320 or ECABU_c25510

25. N-acetyl-D-glucosamine 1-phosphate transport via diffusion (extracellular to periplasm)
   N-Acetyl-D-glucosamine 1-phosphate [extracellular space] <=> N-Acetyl-D-glucosamine 1-phosphate [periplasm]
   Genes: ECABU_c03420 or ECABU_c09680 or ECABU_c16320 or ECABU_c25510

26. N-Acetyl-D-glucosamine transport via diffusion (extracellular to periplasm)
   N-Acetyl-D-glucosamine [extracellular space] <=> N-Acetyl-D-glucosamine [periplasm]
   Genes: ECABU_c03420 or ECABU_c09680 or ECABU_c16320 or ECABU_c25510

27. N-acetyl-D-mannosamine transport via diffusion (extracellular to periplasm)
   N-Acetyl-D-mannosamine [extracellular space] <=> N-Acetyl-D-mannosamine [periplasm]
   Genes: ECABU_c03420 or ECABU_c09680 or ECABU_c16320 or ECABU_c25510

28. N-acetylmuramate transport via diffusion (extracellular to periplasm)
   N-Acetylmuramate [extracellular space] => N-Acetylmuramate [periplasm]
   Genes: ECABU_c03420 or ECABU_c09680 or ECABU_c16320 or ECABU_c25510

29. O-Acetyl-L-serine transport via diffusion (extracellular to periplasm)
   O-Acetyl-L-serine [extracellular space] <=> O-Acetyl-L-serine [periplasm]
   Genes: ECABU_c16320 or ECABU_c25510 or ECABU_c03420 or ECABU_c09680

30. Acetate transport via diffusion (extracellular to periplasm)
   Acetate [extracellular space] <=> Acetate [periplasm]
   Genes: ECABU_c03420 or ECABU_c09680 or ECABU_c16320 or ECABU_c25510

31. adenine transport via diffusion (extracellular to periplasm)
   Adenine [extracellular space] <=> Adenine [periplasm]
   Genes: ECABU_c03420 or ECABU_c09680 or ECABU_c16320 or ECABU_c25510

32. agmatine transport via diffusion (extracellular to periplasm)
   Agmatine [extracellular space] <=> Agmatine [periplasm]
   Genes: ECABU_c03420 or ECABU_c09680 or ECABU_c16320 or ECABU_c25510

33. alpha-ketoglutarate transport via diffusion (extracellular to periplasm)
   2-Oxoglutarate [extracellular space] <=> 2-Oxoglutarate [periplasm]
   Genes: ECABU_c03420 or ECABU_c09680 or ECABU_c16320 or ECABU_c25510

34. D-alanyl-D-alanine (DalaDala) transport via diffusion (extracellular to periplasm)
   D-Alanyl-D-alanine [extracellular space] <=> D-Alanyl-D-alanine [periplasm]
   Genes: ECABU_c03420 or ECABU_c09680 or ECABU_c16320 or ECABU_c25510

35. L-alanine transport via diffusion (extracellular to periplasm)
   L-Alanine [extracellular space] <=> L-Alanine [periplasm]
   Genes: ECABU_c03420 or ECABU_c09680 or ECABU_c16320 or ECABU_c25510

36. allantoin transport via diffusion (extracellular to periplasm)
   Allantoin [extracellular space] <=> Allantoin [periplasm]
   Genes: ECABU_c03420 or ECABU_c09680 or ECABU_c16320 or ECABU_c25510

37. Allose transport via diffusion (extracellular to periplasm)
   D-Allose [extracellular space] <=> D-Allose [periplasm]
   Genes: ECABU_c03420 or ECABU_c09680 or ECABU_c16320 or ECABU_c25510

38. AMP transport via diffusion (extracellular to periplasm)
   AMP [extracellular space] <=> AMP [periplasm]
   Genes: ECABU_c25510 or ECABU_c09680 or ECABU_c16320 or ECABU_c03420

39. GlcNAc-anhMurNAc transport via diffusion (extracellular to periplasm)
   N-Acetyl-D-glucosamine(anhydrous)N-Acetylmuramic acid [extracellular space] <=> N-Acetyl-D-glucosamine(anhydrous)N-Acetylmuramic acid [periplasm]
   Genes: ECABU_c03420 or ECABU_c09680 or ECABU_c16320 or ECABU_c25510

40. arbutin transport via diffusion (extracellular to periplasm)
   Arbutin [extracellular space] => Arbutin [periplasm]
   Genes: ECABU_c25510 or ECABU_c16320 or ECABU_c03420 or ECABU_c09680

41. L-arabinose transport via diffusion (extracellular to periplasm)
   L-Arabinose [extracellular space] <=> L-Arabinose [periplasm]
   Genes: ECABU_c03420 or ECABU_c09680 or ECABU_c16320 or ECABU_c25510

42. L-arginine transport via diffusion (extracellular to periplasm)
   L-Arginine [extracellular space] <=> L-Arginine [periplasm]
   Genes: ECABU_c03420 or ECABU_c09680 or ECABU_c16320 or ECABU_c25510

43. L-ascorbate transport via diffusion (extracellular to periplasm)
   L-Ascorbate [extracellular space] <=> L-Ascorbate [periplasm]
   Genes: ECABU_c03420 or ECABU_c09680 or ECABU_c16320 or ECABU_c25510

44. L-asparagine transport via diffusion (extracellular to periplasm)
   L-Asparagine [extracellular space] <=> L-Asparagine [periplasm]
   Genes: ECABU_c03420 or ECABU_c09680 or ECABU_c16320 or ECABU_c25510

45. arsenite transport via diffusion (extracellular to periplasm)
   arsenite [extracellular space] <=> arsenite [periplasm]
   Genes: ECABU_c03420 or ECABU_c09680 or ECABU_c16320 or ECABU_c25510

46. L-aspartate transport via diffusion (extracellular to periplasm)
   L-Aspartate [extracellular space] <=> L-Aspartate [periplasm]
   Genes: ECABU_c03420 or ECABU_c09680 or ECABU_c16320 or ECABU_c25510

47. beta-alanine transport via diffusion (extracellular to periplasm)
   beta-Alanine [extracellular space] <=> beta-Alanine [periplasm]
   Genes: ECABU_c03420 or ECABU_c09680 or ECABU_c16320 or ECABU_c25510

48. Biotin transport via diffusion (extracellular to periplasm)
   Biotin [extracellular space] <=> Biotin [periplasm]
   Genes: ECABU_c25510 or ECABU_c16320 or ECABU_c03420 or ECABU_c09680

49. butanesulfonate transport via diffusion (extracellular to periplasm)
   butanesulfonate [extracellular space] <=> butanesulfonate [periplasm]
   Genes: ECABU_c03420 or ECABU_c09680 or ECABU_c16320 or ECABU_c25510

50. Butyrate transport via diffusion (extracellular to periplasm)
   Butyrate (n-C4:0) [extracellular space] <=> Butyrate (n-C4:0) [periplasm]
   Genes: ECABU_c03420 or ECABU_c09680 or ECABU_c16320 or ECABU_c25510

51. calcium (Ca+2) transport via diffusion (extracellular to periplasm), EC 3.6.3.8
   Calcium [extracellular space] <=> Calcium [periplasm]
   Genes: ECABU_c03420 or ECABU_c09680 or ECABU_c16320 or ECABU_c25510

52. cadmium (Cd+2) transport via diffusion (extracellular to periplasm)
   Cadmium [extracellular space] <=> Cadmium [periplasm]
   Genes: ECABU_c03420 or ECABU_c09680 or ECABU_c16320 or ECABU_c25510

53. L-Cysteinylglycine transport via diffusion (extracellular to periplasm)
   Cys-Gly [extracellular space] <=> Cys-Gly [periplasm]
   Genes: ECABU_c03420 or ECABU_c09680 or ECABU_c16320 or ECABU_c25510

54. choline transport via diffusion (extracellular to periplasm)
   Choline [extracellular space] <=> Choline [periplasm]
   Genes: ECABU_c03420 or ECABU_c09680 or ECABU_c16320 or ECABU_c25510

55. chitobiose transport via diffusion (extracellular to periplasm)
   N,N'-diacetylchitobiose [extracellular space] <=> N,N'-diacetylchitobiose [periplasm]
   Genes: ECABU_c25510 or ECABU_c09680 or ECABU_c16320 or ECABU_c03420

56. citrate transport via diffusion (extracellular to periplasm)
   Citrate [extracellular space] <=> Citrate [periplasm]
   Genes: ECABU_c03420 or ECABU_c09680 or ECABU_c16320 or ECABU_c25510

57. chloride (Cl-1) transport via diffusion (extracellular to periplasm)
   Chloride [extracellular space] <=> Chloride [periplasm]
   Genes: ECABU_c03420 or ECABU_c09680 or ECABU_c16320 or ECABU_c25510

58. CMP transport via diffusion (extracellular to periplasm)
   CMP [extracellular space] <=> CMP [periplasm]
   Genes: ECABU_c03420 or ECABU_c09680 or ECABU_c16320 or ECABU_c25510

59. Chloramphenicol transport via diffusion (extracellular to periplasm)
   Chloramphenicol [extracellular space] <=> Chloramphenicol [periplasm]
   Genes: ECABU_c16320 or ECABU_c25510 or ECABU_c09680 or ECABU_c03420

60. CO2 transport via diffusion (extracellular to periplasm)
   CO2 [extracellular space] <=> CO2 [periplasm]
   Genes: ECABU_c03420 or ECABU_c09680 or ECABU_c16320 or ECABU_c25510

61. cobalt (Co+2) transport via diffusion (extracellular to periplasm)
   Co2+ [extracellular space] <=> Co2+ [periplasm]
   Genes: ECABU_c03420 or ECABU_c09680 or ECABU_c16320 or ECABU_c25510

62. D-carnitine transport via diffusion (extracellular to periplasm)
   D-Carnitine [extracellular space] <=> D-Carnitine [periplasm]
   Genes: ECABU_c16320 or ECABU_c25510 or ECABU_c09680 or ECABU_c03420

63. L-carnitine transport via diffusion (extracellular to periplasm)
   L-Carnitine [extracellular space] <=> L-Carnitine [periplasm]
   Genes: ECABU_c03420 or ECABU_c09680 or ECABU_c16320 or ECABU_c25510

64. cytosine transport via diffusion (extracellular to periplasm)
   Cytosine [extracellular space] <=> Cytosine [periplasm]
   Genes: ECABU_c03420 or ECABU_c09680 or ECABU_c16320 or ECABU_c25510

65. copper (Cu+2) transport via diffusion (extracellular to periplasm)
   Cu2+ [extracellular space] <=> Cu2+ [periplasm]
   Genes: ECABU_c25510 or ECABU_c03420 or ECABU_c09680 or ECABU_c16320

66. copper (Cu+1) transport via diffusion (extracellular to periplasm)
   Cu+ [extracellular space] <=> Cu+ [periplasm]
   Genes: ECABU_c03420 or ECABU_c09680 or ECABU_c16320 or ECABU_c25510

67. Cyanide transport via diffusion (extracellular to periplasm)
   Hydrogen cyanide [extracellular space] <=> Hydrogen cyanide [periplasm]
   Genes: ECABU_c03420 or ECABU_c09680 or ECABU_c16320 or ECABU_c25510

68. Cyanate transport via diffusion (extracellular to periplasm)
   Cyanate [extracellular space] <=> Cyanate [periplasm]
   Genes: ECABU_c03420 or ECABU_c09680 or ECABU_c16320 or ECABU_c25510

69. D-cysteine transport via diffusion (extracellular to periplasm)
   D-Cysteine [extracellular space] <=> D-Cysteine [periplasm]
   Genes: ECABU_c03420 or ECABU_c09680 or ECABU_c16320 or ECABU_c25510

70. L-cysteine transport via diffusion (extracellular to periplasm)
   L-Cysteine [extracellular space] <=> L-Cysteine [periplasm]
   Genes: ECABU_c03420 or ECABU_c09680 or ECABU_c16320 or ECABU_c25510

71. cytidine transport via diffusion (extracellular to periplasm)
   Cytidine [extracellular space] <=> Cytidine [periplasm]
   Genes: ECABU_c03420 or ECABU_c09680 or ECABU_c16320 or ECABU_c25510

72. D-lactate transport via diffusion (extracellular to periplasm)
   D-Lactate [extracellular space] <=> D-Lactate [periplasm]
   Genes: ECABU_c03420 or ECABU_c09680 or ECABU_c16320 or ECABU_c25510

73. D-Alanine transport via diffusion (extracellular to periplasm)
   D-Alanine [extracellular space] <=> D-Alanine [periplasm]
   Genes: ECABU_c03420 or ECABU_c09680 or ECABU_c16320 or ECABU_c25510

74. dAMP transport via diffusion (extracellular to periplasm)
   dAMP [extracellular space] <=> dAMP [periplasm]
   Genes: ECABU_c03420 or ECABU_c09680 or ECABU_c16320 or ECABU_c25510

75. 1,5-Diaminopentane transport via diffusion (extracellular to periplasm)
   1,5-Diaminopentane [extracellular space] <=> 1,5-Diaminopentane [periplasm]
   Genes: ECABU_c03420 or ECABU_c09680 or ECABU_c16320 or ECABU_c25510

76. Decanoate transport via diffusion (extracellular to periplasm)
   Decanoate (n-C10:0) [extracellular space] <=> Decanoate (n-C10:0) [periplasm]
   Genes: ECABU_c03420 or ECABU_c09680 or ECABU_c16320 or ECABU_c25510

77. dCMP transport via diffusion (extracellular to periplasm)
   dCMP [extracellular space] <=> dCMP [periplasm]
   Genes: ECABU_c03420 or ECABU_c09680 or ECABU_c16320 or ECABU_c25510

78. 2-dehydro-3-deoxy-D-gluconate transport via diffusion (extracellular to periplasm)
   2-Dehydro-3-deoxy-D-gluconate [extracellular space] <=> 2-Dehydro-3-deoxy-D-gluconate [periplasm]
   Genes: ECABU_c09680 or ECABU_c16320 or ECABU_c25510 or ECABU_c03420

79. dGMP transport via diffusion (extracellular to periplasm)
   dGMP [extracellular space] <=> dGMP [periplasm]
   Genes: ECABU_c03420 or ECABU_c09680 or ECABU_c16320 or ECABU_c25510

80. deoxyguanosine transport via diffusion (extracellular to periplasm)
   Deoxyguanosine [extracellular space] <=> Deoxyguanosine [periplasm]
   Genes: ECABU_c03420 or ECABU_c09680 or ECABU_c16320 or ECABU_c25510

81. Dihydroxyacetone transport via diffusion (extracellular to periplasm)
   Dihydroxyacetone [extracellular space] <=> Dihydroxyacetone [periplasm]
   Genes: ECABU_c03420 or ECABU_c09680 or ECABU_c16320 or ECABU_c25510

82. dIMP transport via diffusion (extracellular to periplasm)
   dIMP [extracellular space] <=> dIMP [periplasm]
   Genes: ECABU_c03420 or ECABU_c09680 or ECABU_c16320 or ECABU_c25510

83. deoxyinosine transport via diffusion (extracellular to periplasm)
   Deoxyinosine [extracellular space] <=> Deoxyinosine [periplasm]
   Genes: ECABU_c03420 or ECABU_c09680 or ECABU_c16320 or ECABU_c25510

84. Dimethyl sulfoxide transport via diffusion (extracellular to periplasm)
   Dimethyl sulfoxide [extracellular space] <=> Dimethyl sulfoxide [periplasm]
   Genes: ECABU_c03420 or ECABU_c09680 or ECABU_c16320 or ECABU_c25510

85. Dimethyl sulfide transport via diffusion (extracellular to periplasm)
   Dimethyl sulfide [extracellular space] <=> Dimethyl sulfide [periplasm]
   Genes: ECABU_c03420 or ECABU_c09680 or ECABU_c16320 or ECABU_c25510

86. dopamine transport via diffusion (extracellular to periplasm)
   Dopamine [extracellular space] <=> Dopamine [periplasm]
   Genes: ECABU_c03420 or ECABU_c09680 or ECABU_c16320 or ECABU_c25510

87. Doxorubicin transport via diffusion (extracellular to periplasm)
   doxorubicin [extracellular space] <=> doxorubicin [periplasm]
   Genes: ECABU_c16320 or ECABU_c25510 or ECABU_c09680 or ECABU_c03420

88. D-serine transport via diffusion (extracellular to periplasm)
   D-Serine [extracellular space] <=> D-Serine [periplasm]
   Genes: ECABU_c03420 or ECABU_c09680 or ECABU_c16320 or ECABU_c25510

89. dTMP transport via diffusion (extracellular to periplasm)
   dTMP [extracellular space] <=> dTMP [periplasm]
   Genes: ECABU_c03420 or ECABU_c09680 or ECABU_c16320 or ECABU_c25510

90. dUMP transport via diffusion (extracellular to periplasm)
   dUMP [extracellular space] <=> dUMP [periplasm]
   Genes: ECABU_c03420 or ECABU_c09680 or ECABU_c16320 or ECABU_c25510

91. ethanolamine transport via diffusion (extracellular)
   Ethanolamine [extracellular space] <=> Ethanolamine [periplasm]
   Genes: ECABU_c03420 or ECABU_c09680 or ECABU_c16320 or ECABU_c25510

92. ethanesulfonate transport via diffusion (extracellular to periplasm)
   ethanesulfonate [extracellular space] <=> ethanesulfonate [periplasm]
   Genes: ECABU_c03420 or ECABU_c09680 or ECABU_c16320 or ECABU_c25510

93. ethanol transport via diffusion (extracellular to periplasm)
   Ethanol [extracellular space] <=> Ethanol [periplasm]
   Genes: ECABU_c03420 or ECABU_c09680 or ECABU_c16320 or ECABU_c25510

94. fructose 6-phosphate transport via diffusion (extracellular to periplasm)
   D-Fructose 6-phosphate [extracellular space] <=> D-Fructose 6-phosphate [periplasm]
   Genes: ECABU_c03420 or ECABU_c09680 or ECABU_c16320 or ECABU_c25510

95. formaldehyde transport via diffusion (extracellular to periplasm)
   Formaldehyde [extracellular space] <=> Formaldehyde [periplasm]
   Genes: ECABU_c03420 or ECABU_c09680 or ECABU_c16320 or ECABU_c25510

96. iron (II) transport via diffusion (extracellular to periplasm)
   Fe2+ [extracellular space] <=> Fe2+ [periplasm]
   Genes: ECABU_c03420 or ECABU_c09680 or ECABU_c16320 or ECABU_c25510

97. iron (III) transport via diffusion (extracellular to periplasm)
   Fe3+ [extracellular space] <=> Fe3+ [periplasm]
   Genes: ECABU_c03420 or ECABU_c09680 or ECABU_c16320 or ECABU_c25510

98. formate transport via diffusion (extracellular to periplasm)
   Formate [extracellular space] <=> Formate [periplasm]
   Genes: ECABU_c03420 or ECABU_c09680 or ECABU_c16320 or ECABU_c25510

99. fructoselysine transporter via diffusion (extracellular)
   fructoselysine [extracellular space] <=> fructoselysine [periplasm]
   Genes: ECABU_c03420 or ECABU_c09680 or ECABU_c16320 or ECABU_c25510

100. D-fructuronate transport via diffusion (extracellular)
   D-Fructuronate [extracellular space] <=> D-Fructuronate [periplasm]
   Genes: ECABU_c03420 or ECABU_c09680 or ECABU_c16320 or ECABU_c25510

101. D-fructose transport via diffusion (extracellular to periplasm)
   D-Fructose [extracellular space] <=> D-Fructose [periplasm]
   Genes: ECABU_c03420 or ECABU_c09680 or ECABU_c16320 or ECABU_c25510

102. L-fucose transport via diffusion (extracellular to periplasm)
   L-Fucose [extracellular space] <=> L-Fucose [periplasm]
   Genes: ECABU_c03420 or ECABU_c09680 or ECABU_c16320 or ECABU_c25510

103. Fumarate transport via diffusion (extracellular to periplasm)
   Fumarate [extracellular space] <=> Fumarate [periplasm]
   Genes: ECABU_c03420 or ECABU_c09680 or ECABU_c16320 or ECABU_c25510

104. Fusidic acid transport via diffusion (extracellular to periplasm)
   fusidic acid [extracellular space] <=> fusidic acid [periplasm]
   Genes: ECABU_c16320 or ECABU_c25510 or ECABU_c09680 or ECABU_c03420

105. D-glucose 1-phosphate transport via diffusion
   D-Glucose 1-phosphate [extracellular space] <=> D-Glucose 1-phosphate [periplasm]
   Genes: ECABU_c03420 or ECABU_c09680 or ECABU_c16320 or ECABU_c25510

106. glycero-3-phosphocholine transport via diffusion (extracellular to periplasm)
   sn-Glycero-3-phosphocholine [extracellular space] <=> sn-Glycero-3-phosphocholine [periplasm]
   Genes: ECABU_c03420 or ECABU_c09680 or ECABU_c16320 or ECABU_c25510

107. glycero-3-phosphoethanolamine transport via diffusion (extracellular to periplasm)
   sn-Glycero-3-phosphoethanolamine [extracellular space] <=> sn-Glycero-3-phosphoethanolamine [periplasm]
   Genes: ECABU_c09680 or ECABU_c16320 or ECABU_c25510 or ECABU_c03420

108. glycerophoglycerol transport via diffusion (extracellular to periplasm)
   Glycerophosphoglycerol [extracellular space] <=> Glycerophosphoglycerol [periplasm]
   Genes: ECABU_c03420 or ECABU_c09680 or ECABU_c16320 or ECABU_c25510

109. glycero-3-phospho-1-inositol transport via diffusion (extracellular to periplasm)
   sn-Glycero-3-phospho-1-inositol [extracellular space] <=> sn-Glycero-3-phospho-1-inositol [periplasm]
   Genes: ECABU_c03420 or ECABU_c09680 or ECABU_c16320 or ECABU_c25510

110. glycerophosphserine transport via diffusion (extracellular to periplasm)
   Glycerophosphoserine [extracellular space] <=> Glycerophosphoserine [periplasm]
   Genes: ECABU_c03420 or ECABU_c09680 or ECABU_c16320 or ECABU_c25510

111. glucose 6-phosphate transport via diffusion (extracellular to periplasm)
   D-Glucose 6-phosphate [extracellular space] <=> D-Glucose 6-phosphate [periplasm]
   Genes: ECABU_c03420 or ECABU_c09680 or ECABU_c16320 or ECABU_c25510

112. D-galactose 1-phosphate transport via diffusion (extracellular to periplasm)
   alpha-D-Galactose 1-phosphate [extracellular space] <=> alpha-D-Galactose 1-phosphate [periplasm]
   Genes: ECABU_c03420 or ECABU_c09680 or ECABU_c16320 or ECABU_c25510

113. beta D-galactose transport via diffusion (extracellular to periplasm)
   beta D-Galactose [extracellular space] <=> beta D-Galactose [periplasm]
   Genes: ECABU_c03420 or ECABU_c09680 or ECABU_c16320 or ECABU_c25510

114. L-galactonate transport via diffusion (extracellular to periplasm)
   L-Galactonate [extracellular space] <=> L-Galactonate [periplasm]
   Genes: ECABU_c25510 or ECABU_c16320 or ECABU_c09680 or ECABU_c03420

115. D-galactonate transport via diffusion (extracellular to periplasm)
   D-Galactonate [extracellular space] <=> D-Galactonate [periplasm]
   Genes: ECABU_c03420 or ECABU_c09680 or ECABU_c16320 or ECABU_c25510

116. D-galactarte transport via diffusion (extracellular to periplasm)
   D-Galactarate [extracellular space] <=> D-Galactarate [periplasm]
   Genes: ECABU_c03420 or ECABU_c09680 or ECABU_c16320 or ECABU_c25510

117. Galactitol transport via diffusion (extracellular to periplasm)
   Galactitol [extracellular space] <=> Galactitol [periplasm]
   Genes: ECABU_c03420 or ECABU_c09680 or ECABU_c16320 or ECABU_c25510

118. D-galacturonate transport via diffusion (extracellular to periplasm)
   D-Galacturonate [extracellular space] <=> D-Galacturonate [periplasm]
   Genes: ECABU_c03420 or ECABU_c09680 or ECABU_c16320 or ECABU_c25510

119. D-galactose transport via diffusion (extracellular to periplasm)
   D-Galactose [extracellular space] <=> D-Galactose [periplasm]
   Genes: ECABU_c03420 or ECABU_c09680 or ECABU_c16320 or ECABU_c25510

120. D-glucosamine 6-phosphate transport via diffusion (extracellular to periplasm)
   D-Glucosamine 6-phosphate [extracellular space] <=> D-Glucosamine 6-phosphate [periplasm]
   Genes: ECABU_c03420 or ECABU_c09680 or ECABU_c16320 or ECABU_c25510

121. D-glucosamine transport via diffusion (extracellular to periplasm)
   D-Glucosamine [extracellular space] <=> D-Glucosamine [periplasm]
   Genes: ECABU_c03420 or ECABU_c09680 or ECABU_c16320 or ECABU_c25510

122. gamma-butyrobetaine transport via diffusion (extracellular to periplasm)
   gamma-butyrobetaine [extracellular space] <=> gamma-butyrobetaine [periplasm]
   Genes: ECABU_c03420 or ECABU_c09680 or ECABU_c16320 or ECABU_c25510

123. GDP transport via diffusion (extracellular to periplasm)
   GDP [extracellular space] <=> GDP [periplasm]
   Genes: ECABU_c16320 or ECABU_c25510 or ECABU_c09680 or ECABU_c03420

124. D-gluconate transport via diffusion (extracellular to periplasm)
   D-Gluconate [extracellular space] <=> D-Gluconate [periplasm]
   Genes: ECABU_c03420 or ECABU_c09680 or ECABU_c16320 or ECABU_c25510

125. D-glucarate transport via diffusion (extracellular to periplasm)
   D-Glucarate [extracellular space] <=> D-Glucarate [periplasm]
   Genes: ECABU_c03420 or ECABU_c09680 or ECABU_c16320 or ECABU_c25510

126. D-glucuronate 1-phosphate transport via diffusion (extracellular to periplasm)
   D-Glucuronate 1-phosphate [extracellular space] <=> D-Glucuronate 1-phosphate [periplasm]
   Genes: ECABU_c03420 or ECABU_c09680 or ECABU_c16320 or ECABU_c25510

127. D-glucuronat transport via diffusion (extracellular to periplasm)
   D-Glucuronate [extracellular space] <=> D-Glucuronate [periplasm]
   Genes: ECABU_c03420 or ECABU_c09680 or ECABU_c16320 or ECABU_c25510

128. glucose transport via diffusion (extracellular to periplasm)
   D-Glucose [extracellular space] <=> D-Glucose [periplasm]
   Genes: ECABU_c03420 or ECABU_c09680 or ECABU_c16320 or ECABU_c25510

129. L-glutamine transport via diffusion (extracellular to periplasm)
   L-Glutamine [extracellular space] <=> L-Glutamine [periplasm]
   Genes: ECABU_c03420 or ECABU_c09680 or ECABU_c16320 or ECABU_c25510

130. L-glutamate transport via diffusion (extracellular to periplasm)
   L-Glutamate [extracellular space] <=> L-Glutamate [periplasm]
   Genes: ECABU_c03420 or ECABU_c09680 or ECABU_c16320 or ECABU_c25510

131. Glyceraldehyde transport via diffusion (extracellular to periplasm)
   D-Glyceraldehyde [extracellular space] <=> D-Glyceraldehyde [periplasm]
   Genes: ECABU_c03420 or ECABU_c09680 or ECABU_c16320 or ECABU_c25510

132. Glycine betaine transport via diffusion (extracellular to periplasm)
   Glycine betaine [extracellular space] <=> Glycine betaine [periplasm]
   Genes: ECABU_c03420 or ECABU_c09680 or ECABU_c16320 or ECABU_c25510

133. Glycerol-2-phosphate transport via diffusion (extracellular to periplasm)
   Glycerol 2-phosphate [extracellular space] <=> Glycerol 2-phosphate [periplasm]
   Genes: ECABU_c25510 or ECABU_c03420 or ECABU_c09680 or ECABU_c16320

134. Glycerol-3-phosphate transport via diffusion (extracellular to periplasm)
   Glycerol 3-phosphate [extracellular space] <=> Glycerol 3-phosphate [periplasm]
   Genes: ECABU_c03420 or ECABU_c09680 or ECABU_c16320 or ECABU_c25510